One subsystem of Gut microbiome atlas model msp_0295, a genome-scale metabolic model of Desulfovibrio fairfieldensis (metagenomic species pangenome msp_0295): 5 reactions.
The model file names no subsystems; reactions are grouped by the subsystem or pathway that their identifiers have in BiGG, VMH, KEGG or MetaCyc, so a group may be only a fragment of its pathway.

1. L-Ascorbate:oxygen oxidoreductase, EC 1.10.3.3
   O2 + 2 L-Ascorbate + 2 H+ → 2 H2O + 2 Dehydroascorbate  (cytosol)

2. 5-Dehydro-4-deoxy-D-glucarate tartronate-semialdehyde-lyase, EC 4.1.2.20
   5-Dehydro-4-deoxy-D-glucarate ⇌ Pyruvate + Tartronate semialdehyde  (cytosol)

3. rxn02346, EC 4.1.2.20
   Pyruvate + Tartronate semialdehyde ⇌ 2-Dehydro-3-deoxy-D-glucarate  (cytosol)

4. rxn07486, EC 2.7.1.69
   L-Ascorbate + H+ + Protein N-pros-phosphohistidine → Protein histidine + L-Ascorbate 6-phosphate  (cytosol)

5. rxn07489, EC 3.1.3.-
   H2O + L-Galactose 1-phosphate → Phosphate + H+ + L-Galactose  (cytosol)

Subsystem: Ascorbate and aldarate metabolism